AGORA2 Bacillus thuringiensis IBL 200: Urea cycle
Organism: Bacillus thuringiensis IBL 200
7 reactions and 10 genes.

- Acetyl-CoA + L-glutamate => N-acetyl-L-glutamate(2-) + Coenzyme A + proton in the cytosol. N-acetylglutamate synthase (EC 2.3.1.1), encoded by 527019.3.5222_19_1.peg or 527019.3.5222_19_1.peg.
- N(2)-acetyl-L-ornithine + Water <=> Acetate + Ornithine in the cytosol. Acetylornithine deacetylase, reversible (EC 3.5.1.14, 3.5.1.16), encoded by 527019.3.214_14.peg or 527019.3.5224_8.peg.
- Carbamoyl phosphate + Ornithine <=> L-citrulline + proton + hydrogenphosphate in the cytosol. ornithine carbamoyltransferase (EC 2.1.3.3), encoded by 527019.3.263_21.peg or 527019.3.4467_21.peg or 527019.3.5225_21.peg.
- 2-acetamido-5-oxopentanoate + Nicotinamide adenine dinucleotide phosphate + hydrogenphosphate <=> N-acetyl-L-gamma-glutamyl phosphate(3-) + proton + Nicotinamide adenine dinucleotide phosphate - reduced in the cytosol. N-acetyl-g-glutamyl-phosphate reductase (EC 1.2.1.38), encoded by 527019.3.5223_5.peg.
- L-arginine + Water => Ornithine + Urea in the cytosol. Arginase (EC 3.5.3.1), encoded by BTHUR0013_RS00770.
- L-Glutamate 5-semialdehyde => 1-Pyrroline-5-carboxylate + Water + proton in the cytosol. L-Glutamate 5-Semialdehyde Dehydratase (Spontaneous), no gene assigned.
- S-Adenosylmethioninamine + Putrescine => 5-Methylthioadenosine + proton + Spermidine in the cytosol. Spermidine Synthase (EC 2.5.1.16), encoded by BTHUR0013_RS25370 or BTHUR0013_RS26420.